A KEGG organism pathway
Organism: Escherichia coli O83:H1 NRG 857C (AIEC) (Prokaryotes > Bacteria > Enterobacteria > Escherichia)
Genes are placed on KEGG's reference pathway by orthology. The organism may not use every step.

Reaction sequence 1
(1) beta-D-Glucose 6-phosphate => D-Glucono-1,5-lactone 6-phosphate. beta-D-Glucose 6-phosphate + NADP+ <=> D-Glucono-1,5-lactone 6-phosphate + NADPH + H+ (R02736, EC 1.1.1.363, 1.1.1.49). Catalysed by glucose-6-phosphate 1-dehydrogenase: NRG857_09280. Alternatively: beta-D-Glucose 6-phosphate + NAD+ <=> D-Glucono-1,5-lactone 6-phosphate + NADH + H+ (R10907, EC 1.1.1.363). Catalysed by glucose-6-phosphate 1-dehydrogenase: NRG857_09280.
(2) D-Glucono-1,5-lactone 6-phosphate => 6-Phospho-D-gluconate. D-Glucono-1,5-lactone 6-phosphate + H2O <=> 6-Phospho-D-gluconate (R02035, EC 3.1.1.31). Catalysed by 6-phosphogluconolactonase: NRG857_03400.
(3) 6-Phospho-D-gluconate => D-Ribulose 5-phosphate. 6-Phospho-D-gluconate + NADP+ <=> D-Ribulose 5-phosphate + CO2 + NADPH + H+ (R01528, EC 1.1.1.44). Catalysed by 6-phosphogluconate dehydrogenase: NRG857_10345. Alternatively: 6-Phospho-D-gluconate + NAD+ <=> D-Ribulose 5-phosphate + CO2 + NADH + H+ (R10221, EC 1.1.1.343). Catalysed by 6-phosphogluconate dehydrogenase: NRG857_10345.
(4) D-Ribulose 5-phosphate <=> D-Xylulose 5-phosphate (R01529, EC 5.1.3.1). Catalysed by ribulose-phosphate 3-epimerase: NRG857_10065, NRG857_16760.
(5) From the product of step 3: D-Ribulose 5-phosphate <=> D-Ribose 5-phosphate. D-Ribose 5-phosphate <=> D-Ribulose 5-phosphate (R01056, EC 5.3.1.6). Catalysed by ribose 5-phosphate isomerase A: NRG857_14300; ribose 5-phosphate isomerase B: NRG857_10090, NRG857_20520.
(6) D-Ribose 5-phosphate + D-Xylulose 5-phosphate <=> Sedoheptulose 7-phosphate + D-Glyceraldehyde 3-phosphate. Sedoheptulose 7-phosphate + D-Glyceraldehyde 3-phosphate <=> D-Ribose 5-phosphate + D-Xylulose 5-phosphate (R01641, EC 2.2.1.1). Catalysed by transketolase: NRG857_12300, NRG857_14420, NRG857_19045.
(7) Sedoheptulose 7-phosphate + D-Glyceraldehyde 3-phosphate <=> D-Erythrose 4-phosphate + D-Fructose 6-phosphate (R08575, EC 2.2.1.2). Catalysed by transaldolase: NRG857_00045, NRG857_12295.
(8) D-Erythrose 4-phosphate + D-Xylulose 5-phosphate <=> D-Fructose 6-phosphate + D-Glyceraldehyde 3-phosphate. D-Fructose 6-phosphate + D-Glyceraldehyde 3-phosphate <=> D-Erythrose 4-phosphate + D-Xylulose 5-phosphate (R01067, EC 2.2.1.1). Catalysed by transketolase: NRG857_12300, NRG857_14420, NRG857_19045.
(9) D-Fructose 6-phosphate <=> alpha-D-Glucose 6-phosphate. alpha-D-Glucose 6-phosphate <=> D-Fructose 6-phosphate (R13199, EC 5.3.1.9). Catalysed by glucose-6-phosphate isomerase: pgi (NRG857_20110).
(10) alpha-D-Glucose 6-phosphate <=> beta-D-Glucose 6-phosphate (R02739, EC 5.3.1.9). Catalysed by glucose-6-phosphate isomerase: pgi.

Reaction sequence 2
(1) beta-D-Glucose 6-phosphate => D-Glucono-1,5-lactone 6-phosphate. Reaction R02736 (NRG857_09280), as in step 1 of reaction sequence 1.
(2) D-Glucono-1,5-lactone 6-phosphate => 6-Phospho-D-gluconate. Reaction R02035 (NRG857_03400), as in step 2 of reaction sequence 1.
(3) 6-Phospho-D-gluconate => 2-Dehydro-3-deoxy-6-phospho-D-gluconate. 6-Phospho-D-gluconate <=> 2-Dehydro-3-deoxy-6-phospho-D-gluconate + H2O (R02036, EC 4.2.1.12). Catalysed by phosphogluconate dehydratase: NRG857_09275.
(4) 2-Dehydro-3-deoxy-6-phospho-D-gluconate <=> D-Glyceraldehyde 3-phosphate + Pyruvate (R05605, EC 4.1.2.14). Catalysed by 2-dehydro-3-deoxyphosphogluconate aldolase / (4S)-4-hydroxy-2-oxoglutarate aldolase: NRG857_09270.

Reaction sequence 3 (genes listed for only part of it)
(1) D-Ribulose 5-phosphate + Formaldehyde <=> D-arabino-Hex-3-ulose 6-phosphate. Reaction R05338. No gene is listed for this step.
(2) D-arabino-Hex-3-ulose 6-phosphate <=> D-Fructose 6-phosphate (R05339, EC 5.3.1.27). Catalysed by 6-phospho-3-hexuloisomerase: NRG857_10055, NRG857_19035.
(3) D-Fructose 6-phosphate => D-Fructose 1,6-bisphosphate. ATP + D-Fructose 6-phosphate <=> ADP + D-Fructose 1,6-bisphosphate (R00756, EC 2.7.1.11). Catalysed by 6-phosphofructokinase 1: NRG857_19550; 6-phosphofructokinase 2: NRG857_08635.
(4) D-Fructose 1,6-bisphosphate <=> D-Glyceraldehyde 3-phosphate. D-Fructose 1,6-bisphosphate <=> Glycerone phosphate + D-Glyceraldehyde 3-phosphate (R01068, EC 4.1.2.13). Catalysed by fructose-bisphosphate aldolase, class II: NRG857_14340, NRG857_18185, NRG857_18190; fructose-bisphosphate aldolase, class I: NRG857_10645.

Further reactions
  D-Ribose 5-phosphate <=> 5-Phospho-alpha-D-ribose 1-diphosphate. ATP + D-Ribose 5-phosphate <=> AMP + 5-Phospho-alpha-D-ribose 1-diphosphate (R01049, EC 2.7.6.1). Catalysed by ribose-phosphate pyrophosphokinase: NRG857_06180.
  2-Dehydro-3-deoxy-D-gluconate => 2-Dehydro-3-deoxy-6-phospho-D-gluconate. ATP + 2-Dehydro-3-deoxy-D-gluconate <=> ADP + 2-Dehydro-3-deoxy-6-phospho-D-gluconate (R01541, EC 2.7.1.45). Catalysed by 2-dehydro-3-deoxygluconokinase: NRG857_17520.
  D-Fructose 1,6-bisphosphate => D-Fructose 6-phosphate. D-Fructose 1,6-bisphosphate + H2O <=> D-Fructose 6-phosphate + Orthophosphate (R00762, EC 3.1.3.11). Catalysed by fructose-1,6-bisphosphatase II: glpX (NRG857_19595); fructose-1,6-bisphosphatase I: NRG857_21525.
  alpha-D-Glucose 6-phosphate <=> beta-D-Fructose 6-phosphate (R02740, EC 5.3.1.9). Catalysed by glucose-6-phosphate isomerase: pgi.
  D-Gluconic acid => 6-Phospho-D-gluconate. ATP + D-Gluconic acid <=> ADP + 6-Phospho-D-gluconate (R01737, EC 2.7.1.12). Catalysed by gluconokinase: gntK (NRG857_17050), idnK (NRG857_21705).
  D-Gluconic acid <=> 2-Keto-D-gluconic acid. D-Gluconic acid + NADP+ <=> 2-Keto-D-gluconic acid + NADPH + H+ (R01739, EC 1.1.1.215). Catalysed by glyoxylate/hydroxypyruvate/2-ketogluconate reductase: NRG857_17690.
  D-Ribose <=> D-Ribose 5-phosphate. ATP + D-Ribose <=> ADP + D-Ribose 5-phosphate (R01051, EC 2.7.1.15). Catalysed by ribokinase: NRG857_18685.
  alpha-D-Ribose 1-phosphate <=> D-Ribose 5-phosphate (R01057, EC 5.4.2.2, 5.4.2.7). Catalysed by phosphoglucomutase: NRG857_03110; phosphopentomutase: NRG857_16730, NRG857_22165.
  2-Deoxy-D-ribose 1-phosphate <=> 2-Deoxy-D-ribose 5-phosphate (R02749, EC 5.4.2.7). Catalysed by phosphopentomutase: NRG857_16730, NRG857_22165.
  2-Deoxy-D-ribose 5-phosphate <=> D-Glyceraldehyde 3-phosphate. 2-Deoxy-D-ribose 5-phosphate <=> D-Glyceraldehyde 3-phosphate + Acetaldehyde (R01066, EC 4.1.2.4). Catalysed by deoxyribose-phosphate aldolase: NRG857_22155.
  Deoxyribose <=> 2-Deoxy-D-ribose 5-phosphate. 2-Deoxy-D-ribose 5-phosphate + ADP <=> Deoxyribose + ATP (R02750, EC 2.7.1.15). Catalysed by ribokinase: NRG857_18685.
  D-Glucose => D-Glucono-1,5-lactone. D-Glucose + Ubiquinone <=> D-Glucono-1,5-lactone + Ubiquinol (R06620, EC 1.1.5.2). Catalysed by quinoprotein glucose dehydrogenase: NRG857_00645.
  D-Ribose 1,5-bisphosphate => 5-Phospho-alpha-D-ribose 1-diphosphate. D-Ribose 1,5-bisphosphate + ATP <=> 5-Phospho-alpha-D-ribose 1-diphosphate + ADP (R06836, EC 2.7.4.23). Catalysed by ribose 1,5-bisphosphokinase: NRG857_20540.

The pathway described above: Pentose phosphate pathway - Escherichia coli O83:H1 NRG 857C (AIEC)
KEGG pathway eln00030
Class: Metabolism > Carbohydrate metabolism

Modules complete in this genome
  Glucuronate degradation, glucuronate => pyruvate + glyceraldehyde-3P (M00061)
  Pentose phosphate pathway (Pentose phosphate cycle) (M00004)
  PRPP biosynthesis, ribose-5P => PRPP (M00005)
  Pentose phosphate pathway, oxidative phase, glucose-6P => ribulose-5P (M00006)
  Pentose phosphate pathway, non-oxidative phase, fructose-6P => ribose-5P (M00007)
  Entner-Doudoroff pathway, glucose-6P => glyceraldehyde-3P + pyruvate (M00008)
  Galacturonate degradation, bacteria, galacturonate => pyruvate + glyceraldehyde-3P (M00631)
